Exchange and demand reactions in an organism or community that the file does not name
Subsystem of JB_bin_12_pep (JianfengLiu1/Biohydrogen_GEMs_iMeta), a genome-scale metabolic model of an organism or community that the file does not name. It holds 154 reactions.

Boundary reactions, extracellular space, leaves the system: 2 hydroxy 3 methyl pentanoate; 2-Oxobutanoate; 4-Amino-5-hydroxymethyl-2-methylpyrimidine; 4-Hydroxy-benzyl alcohol; 2-Oxoarginine; L-alanine-D-glutamate-meso-2,6-diaminoheptanedioate-D-alanine; L-alanine-D-glutamate-meso-2,6-diaminoheptanedioate; Alpha L Arabinan; 4-aminobenzoate-glutamate; L Arabinitol; Acetate; Acetaldehyde; N-Acetyl-D-glucosamine; N-Acetyl-D-mannosamine; R Acetoin; Aminoimidazole-riboside; Ala L asp L; Ala L glu L; Ala-L-Thr-L; L-Alanine; Ala-Gln; Ala-His; Ala-Leu; L-alanylglycine; N-Acetyl-D-glucosamine(anhydrous)N-Acetylmuramic acid; L-Arabinose; Arbutin 6-phosphate; Arbutin; L-Arginine; L-Asparagine; L-Aspartate; Biotin; Benzoate; Cellobiose; Cys Gly; Choline; Citrate; L-Citrulline; CO2; Coenzyme A; Cytosine; L-Cysteine; Deoxyadenosine; Deoxycytidine; Dextrin; Dihydroxyacetone; Fe(III)dicitrate; Ferrypyoverdine P putida KT2440 specific; Folate; Formate; D-Fructose; D-Galactose; Galactitol; D-Galacturonate; D-Glucosamine; Glycolaldehyde; D-Glucose; D-Glucuronate; L-Glutamine; L-Glutamate; Gly asn L; Gly asp L; Gly-Cys; Glycine; Gly-Gln; Gly glu L; Gly-Leu; Gly-Met; Gly-Phe; Gly pro L C7H12N2O3; Gly-Tyr; Glycine betaine; Glycerol 3-phosphate; Glycine-glycine-glutamine tripeptide; Guanosine; Oxidized glutathione; Reduced glutathione; L-Histidine; L-Homoserine; L-Isoleucine; Isovalerate; Lactose; L-Leucine; Lipoate; L-Lysine; Lysine-glutamine-glycine tripeptide; Maltose; Maltoheptaose; Maltohexaose; Maltotriose; D-Mannose; Methanol; Met L ala L C8H16N2O3S; D-Methionine; L-Methionine; 1-O-methyl-Beta-D-glucuronate; L methionine R oxide; L Methionine S oxide; L-methionine-R-sulfoxide; L-Methionine Sulfoxide; D-Mannitol; NMN; O2; Ornithine; L-Phenylalanine; L-Proline; Proline-histidine-glutamine tripeptide; Putrescine; Pyoverdine P putida specific; D-Ribose; Riboflavin C17H20N4O6; D-Sorbitol; L-Serine; Serine-glutamine-glycine tripeptide; Spermidine; Succinate; Sucrose; D-Tagaturonate; Tagatose; Thiamin; L-Threonine; Trimethylamine; Trehalose; L-Tryptophan; L-Tyrosine; Undecaprenyl phosphate; L-Valine; Xanthosine; D-Xylose.

Boundary reactions, extracellular space, both ways: Calcium; Cadmium; Chloride; Co2+; Copper; Fe2+; Iron (Fe3+); Hydrogen peroxide; H2O; Hydrogen sulfide; H+; Potassium; Magnesium; Manganese; Sodium; Ammonium; Phosphate; Diphosphate; Sulfite; Sulfate; Thiosulfate; Zinc.

Boundary reactions, cytosol, leaves the system: 4-hydroxy-5-methyl-3(2H)-furanone; Lipoate (protein bound); Glycolaldehyde.